Pentose phosphate pathway in an organism or community that the file does not name
Subsystem of SRR9205694.asm1 (Gibbons-Lab/2021_microbiome_course_data), a genome-scale metabolic model of an organism or community that the file does not name. It holds 12 reactions and 10 genes.
The model file names no subsystems; reactions are grouped by the subsystem or pathway that their identifiers have in BiGG, VMH, KEGG or MetaCyc, so a group may be only a fragment of its pathway.

- D-Glucose 6-phosphate + Nicotinamide adenine dinucleotide phosphate ⇌ 6-phospho-D-glucono-1,5-lactone + H+ + Nicotinamide adenine dinucleotide phosphate - reduced in the cytosol. Glucose 6-phosphate dehydrogenase (EC 1.1.1.363, 1.1.1.49), no gene assigned.
- 6-phospho-D-glucono-1,5-lactone + H2O → 6-Phospho-D-gluconate + H+ in the cytosol. 6-phosphogluconolactonase (EC 3.1.1.31), encoded by k141_49_87.
- 6-Phospho-D-gluconate → 2-Dehydro-3-deoxy-D-gluconate 6-phosphate + H2O in the cytosol. 6-phosphogluconate dehydratase (EC 4.2.1.12), encoded by k141_34_32.
- 2-Dehydro-3-deoxy-D-gluconate 6-phosphate → Glyceraldehyde 3-phosphate + Pyruvate in the cytosol. 2-dehydro-3-deoxy-phosphogluconate aldolase (EC 4.1.2.14, 4.1.2.55), no gene assigned.
- Glyceraldehyde 3-phosphate + Sedoheptulose 7-phosphate ⇌ D-Erythrose 4-phosphate + D-Fructose 6-phosphate in the cytosol. Transaldolase (EC 2.2.1.2), encoded by k141_55_1.
- Sedoheptulose 1,7-bisphosphate ⇌ Dihydroxyacetone phosphate + D-Erythrose 4-phosphate in the cytosol. Sedoheptulose 1,7-bisphosphate D-glyceraldehyde-3-phosphate-lyase (EC 4.1.2.13), encoded by k141_35_321.
- D-Erythrose 4-phosphate + D-Xylulose 5-phosphate ⇌ D-Fructose 6-phosphate + Glyceraldehyde 3-phosphate in the cytosol. Transketolase (EC 2.2.1.1), encoded by k141_13_28.
- Alpha-D-Ribose 5-phosphate + D-Xylulose 5-phosphate ⇌ Glyceraldehyde 3-phosphate + Sedoheptulose 7-phosphate in the cytosol. Transketolase (EC 2.2.1.1), encoded by k141_13_28.
- ATP + Sedoheptulose 7-phosphate → ADP + H+ + Sedoheptulose 1,7-bisphosphate in the cytosol. Phosphofructokinase (s7p) (EC 2.7.1.11), encoded by k141_19_105 or k141_50_144.
- D-Glucose 6-phosphate ⇌ Beta D glucose 6 phosphate in the cytosol. Glucose 6 phosphate isomerase (EC 5.1.3.15, 5.3.1.9), encoded by k141_19_2.
- Alpha-D-Ribose 5-phosphate ⇌ D-Ribulose 5-phosphate in the cytosol. Ribose-5-phosphate isomerase (EC 5.3.1.6), encoded by k141_54_83.
- D-Ribulose 5-phosphate ⇌ D-Xylulose 5-phosphate in the cytosol. Ribulose 5-phosphate 3-epimerase (EC 5.1.3.1), encoded by k141_54_112.

Genes: k141_34_32, k141_35_321, k141_19_2, k141_19_105, k141_50_144, k141_49_87, k141_54_112, k141_54_83, k141_55_1, k141_13_28